Pathway: Lipoic acid metabolism - Bradyrhizobium japonicum USDA 6
KEGG pathway bju00785
Organism: Bradyrhizobium japonicum USDA 6 (Prokaryotes > Bacteria > Alphaproteobacteria > Bradyrhizobium)
The steps and any description are KEGG's general ones. This genome's genes are matched to them by orthology.
Only part of this genome's gene assignments is listed here.
Class: Metabolism > Metabolism of cofactors and vitamins

Pyruvate oxidation, pyruvate => acetyl-CoA (module M00307, complete in this genome):
(1) Pyruvate + Thiamin diphosphate => 2-(alpha-Hydroxyethyl)thiamine diphosphate. Pyruvate + Thiamin diphosphate <=> 2-(alpha-Hydroxyethyl)thiamine diphosphate + CO2 (R00014, EC 1.2.4.1). Catalysed by pyruvate dehydrogenase E1 component subunit alpha: BJ6T_49280; pyruvate dehydrogenase E1 component subunit beta: BJ6T_49290; pyruvate dehydrogenase E1 component: BJ6T_69470.
(2) 2-(alpha-Hydroxyethyl)thiamine diphosphate + Enzyme N6-(lipoyl)lysine <=> [Dihydrolipoyllysine-residue acetyltransferase] S-acetyldihydrolipoyllysine + Thiamin diphosphate (R03270, EC 1.2.4.1). Catalysed by pyruvate dehydrogenase E1 component subunit alpha: BJ6T_49280; pyruvate dehydrogenase E1 component subunit beta: BJ6T_49290; pyruvate dehydrogenase E1 component: BJ6T_69470.
(3) [Dihydrolipoyllysine-residue acetyltransferase] S-acetyldihydrolipoyllysine => Acetyl-CoA + Enzyme N6-(dihydrolipoyl)lysine. Acetyl-CoA + Enzyme N6-(dihydrolipoyl)lysine <=> CoA + [Dihydrolipoyllysine-residue acetyltransferase] S-acetyldihydrolipoyllysine (R02569, EC 2.3.1.12). Catalysed by pyruvate dehydrogenase E2 component (dihydrolipoyllysine-residue acetyltransferase): BJ6T_49320.
Alternative to steps 1-3: Pyruvate => Acetyl-CoA. Pyruvate + CoA + NAD+ <=> Acetyl-CoA + CO2 + NADH + H+ (R00209, EC 1.2.1.104). Catalysed by pyruvate dehydrogenase E1 component subunit alpha: BJ6T_49280; pyruvate dehydrogenase E1 component subunit beta: BJ6T_49290; pyruvate dehydrogenase E1 component: BJ6T_69470; dihydrolipoyl dehydrogenase: BJ6T_04180, BJ6T_49340; pyruvate dehydrogenase E2 component (dihydrolipoyllysine-residue acetyltransferase): BJ6T_49320.
(4) Enzyme N6-(dihydrolipoyl)lysine <=> Enzyme N6-(lipoyl)lysine. Enzyme N6-(dihydrolipoyl)lysine + NAD+ <=> Enzyme N6-(lipoyl)lysine + NADH + H+ (R07618, EC 1.8.1.4). Catalysed by dihydrolipoyl dehydrogenase: BJ6T_04180, BJ6T_49340.

Glycine cleavage system (module M00621, complete in this genome):
(1) Glycine + Lipoylprotein <=> [Protein]-S8-aminomethyldihydrolipoyllysine + CO2 (R03425, EC 1.4.4.2). Catalysed by glycine cleavage system P protein (glycine dehydrogenase): BJ6T_39820.
(2) [Protein]-S8-aminomethyldihydrolipoyllysine + Tetrahydrofolate <=> Dihydrolipoylprotein + 5,10-Methylenetetrahydrofolate + Ammonia (R04125, EC 2.1.2.10). Catalysed by glycine cleavage system T protein (aminomethyltransferase): BJ6T_39840.
(3) Dihydrolipoylprotein <=> Lipoylprotein. Dihydrolipoylprotein + NAD+ <=> Lipoylprotein + NADH + H+ (R03815, EC 1.8.1.4). Catalysed by dihydrolipoyl dehydrogenase: BJ6T_04180, BJ6T_49340.
(4) From the substrate of step 2: Glycine + Tetrahydrofolate => Ammonia + 5,10-Methylenetetrahydrofolate. Glycine + Tetrahydrofolate + NAD+ <=> 5,10-Methylenetetrahydrofolate + Ammonia + CO2 + NADH + H+ (R01221, EC 1.4.1.27). Catalysed by glycine cleavage system P protein (glycine dehydrogenase): BJ6T_39820; dihydrolipoyl dehydrogenase: BJ6T_04180, BJ6T_49340; glycine cleavage system T protein (aminomethyltransferase): BJ6T_39840; glycine cleavage system H protein: BJ6T_39830.

Further reactions:
2-Oxoglutarate + Thiamin diphosphate => 3-Carboxy-1-hydroxypropyl-ThPP. 2-Oxoglutarate + Thiamin diphosphate <=> 3-Carboxy-1-hydroxypropyl-ThPP + CO2 (R00621, EC 1.2.4.2). Catalysed by 2-oxoglutarate dehydrogenase E1 component: BJ6T_04210.
3-Carboxy-1-hydroxypropyl-ThPP + Enzyme N6-(lipoyl)lysine <=> [Dihydrolipoyllysine-residue succinyltransferase] S-succinyldihydrolipoyllysine + Thiamin diphosphate (R03316, EC 1.2.4.2). Catalysed by 2-oxoglutarate dehydrogenase E1 component: BJ6T_04210.
[Dihydrolipoyllysine-residue succinyltransferase] S-glutaryldihydrolipoyllysine => Enzyme N6-(dihydrolipoyl)lysine + Glutaryl-CoA. Glutaryl-CoA + Enzyme N6-(dihydrolipoyl)lysine <=> CoA + [Dihydrolipoyllysine-residue succinyltransferase] S-glutaryldihydrolipoyllysine (R02571, EC 2.3.1.61). Catalysed by 2-oxoglutarate dehydrogenase E2 component (dihydrolipoamide succinyltransferase): BJ6T_04200.
[Dihydrolipoyllysine-residue succinyltransferase] S-succinyldihydrolipoyllysine => Succinyl-CoA + Enzyme N6-(dihydrolipoyl)lysine. Succinyl-CoA + Enzyme N6-(dihydrolipoyl)lysine <=> CoA + [Dihydrolipoyllysine-residue succinyltransferase] S-succinyldihydrolipoyllysine (R02570, EC 2.3.1.61). Catalysed by 2-oxoglutarate dehydrogenase E2 component (dihydrolipoamide succinyltransferase): BJ6T_04200.

Modules complete in this genome:
Glycine cleavage system (M00621)
Pyruvate oxidation, pyruvate => acetyl-CoA (M00307)
